Chondroitin / heparan sulfate biosynthesis in Homo sapiens
Subsystem of mcadre_results (LewisLabUCSD/iCHO3K), a genome-scale metabolic model of Homo sapiens. It holds 45 reactions and 43 genes.

reaction | equation | compartment | EC | gene rule | PMID
UDP-D-galactose:D-xylose galactosyltransferase, Golgi apparatus | UDPgalactose + Xyl-L-Ser (protein) → H+ + Gal-Xyl-L-Ser (protein) + UDP | Golgi apparatus | - | B4GALT7 | -
UDP-D-galactose:galactosylxylose galactosyltransferase, Golgi apparatus | Gal-Xyl-L-Ser (protein) + UDPgalactose → H+ + (Gal)2-Xyl-L-Ser (protein) + UDP | Golgi apparatus | 2.4.1.134 | B3GALT6 | -
UDP-D-glucuronate:galactosylgalactosylxylose glucuronosyltransferase, Golgi apparatus | (Gal)2-Xyl-L-Ser (protein) + UDP-D-glucuronate → chondroitin sulfate/heparan sulfate linkage region (GlcA-(Gal)2-Xyl-L-Ser (protein)) + H+ + UDP | Golgi apparatus | - | (B3GAT1) or (B3GAT2) or (B3GAT1) or (B3GAT3) | -
UDPGal-chondroitin acetylgalactosaminyltransferase I, Golgi | chondroitin sulfate/heparan sulfate linkage region (GlcA-(Gal)2-Xyl-L-Ser (protein)) + UDP-N-acetyl-D-galactosamine → chondroitin sulfate precursor (GalNAc-GlcA-(Gal)2-Xyl-L-Ser (protein)) + H+ + UDP | Golgi apparatus | - | (CSGALNACT1) or (CSGALNACT2) | -
chondroitin 4-sulfotransferase, Golgi apparatus | chondroitin sulfate precursor (GalNAc-GlcA-(Gal)2-Xyl-L-Ser (protein)) + 2 3'-Phosphoadenylyl sulfate → chondroitin sulfate A (GalNAc4S-GlcA), B (IdoA2S-GalNAc4S), and E (GalNAc4,6diS-GlcA), precursor 1 + 2 H+ + 2 Adenosine 3',5'-bisphosphate | Golgi apparatus | - | (CHST14) or (CHST11) or (CHST13) or (CHST12) | -
chondroitin glucuronyltransferase II, Golgi apparatus | chondroitin sulfate A (GalNAc4S-GlcA), B (IdoA2S-GalNAc4S), and E (GalNAc4,6diS-GlcA), precursor 1 + UDP-D-glucuronate → chondroitin sulfate A (GalNAc4S-GlcA) and B (IdoA2S-GalNAc4S), precursor 2 + H+ + UDP | Golgi apparatus | - | (CHPF2) or (CHSY3) or (CHPF) and (CHSY1) | -
uridine diphosphoacetylgalactosamine-chondroitin acetylgalactosaminyltransferase II, Golgi | chondroitin sulfate A (GalNAc4S-GlcA) and B (IdoA2S-GalNAc4S), precursor 2 + UDP-N-acetyl-D-glucosamine → chondroitin sulfate A (GalNAc4S-GlcA) and B (IdoA2S-GalNAc4S), precursor 3 + H+ + UDP | Golgi apparatus | - | (CSGALNACT1) or (CHPF) and (CHSY1) or (CSGALNACT2) or (CHSY3) | -
chondroitin-glucuronate 5-epimerase | chondroitin sulfate A (GalNAc4S-GlcA) and B (IdoA2S-GalNAc4S), precursor 3 → chondroitin sulfate B (IdoA2S-GalNAc4S), precursor 4 | Golgi apparatus | - | - | -
chondroitin 4-sulfotransferase, Golgi apparatus | chondroitin sulfate B (IdoA2S-GalNAc4S), precursor 4 + 3'-Phosphoadenylyl sulfate → chondroitin sulfate B (IdoA2S-GalNAc4s), precursor 5 + H+ + Adenosine 3',5'-bisphosphate | Golgi apparatus | - | (CHST13) or (CHST14) or (CHST11) or (CHST12) | -
uronyl 2-sulfotransferase, Golgi | chondroitin sulfate B (IdoA2S-GalNAc4s), precursor 5 + 3'-Phosphoadenylyl sulfate → chondroitin sulfate B / dermatan sulfate (IdoA2S-GalNAc4S) proteoglycan + H+ + Adenosine 3',5'-bisphosphate | Golgi apparatus | - | UST | -
chondroitin 4-sulfotransferase, Golgi apparatus | chondroitin sulfate A (GalNAc4S-GlcA) and B (IdoA2S-GalNAc4S), precursor 3 + 3'-Phosphoadenylyl sulfate → chondroitin sulfate A (GalNAc4S-GlcA) proteoglycan + H+ + Adenosine 3',5'-bisphosphate | Golgi apparatus | - | (CHST14) or (CHST11) or (CHST13) or (CHST12) | -
chondroitin 6-sulfotransferase, Golgi apparatus | chondroitin sulfate A (GalNAc4S-GlcA), B (IdoA2S-GalNAc4S), and E (GalNAc4,6diS-GlcA), precursor 1 + 2 3'-Phosphoadenylyl sulfate → chondroitin sulfate E (GalNAc4,6diS-GlcA), precursor 2 + 2 H+ + 2 Adenosine 3',5'-bisphosphate | Golgi apparatus | - | CHST7 | -
chondroitin glucuronyltransferase II, Golgi apparatus | chondroitin sulfate E (GalNAc4,6diS-GlcA), precursor 2 + UDP-D-glucuronate → chondroitin sulfate E (GalNAc4,6diS-GlcA), precursor 3 + H+ + UDP | Golgi apparatus | - | (CHPF2) or (CHSY3) or (CHPF) and (CHSY1) | -
uridine diphosphoacetylgalactosamine-chondroitin acetylgalactosaminyltransferase II, Golgi | chondroitin sulfate E (GalNAc4,6diS-GlcA), precursor 3 + UDP-N-acetyl-D-glucosamine → chondroitin sulfate E (GalNAc4,6diS-GlcA), precursor 4 + H+ + UDP | Golgi apparatus | - | (CSGALNACT2) or (CSGALNACT1) or (CHSY3) or (CHPF) and (CHSY1) | -
chondroitin 4-sulfotransferase, Golgi apparatus | chondroitin sulfate E (GalNAc4,6diS-GlcA), precursor 4 + 3'-Phosphoadenylyl sulfate → chondroitin sulfate E (GalNAc4,6diS-GlcA), precursor 5a + H+ + Adenosine 3',5'-bisphosphate | Golgi apparatus | - | (CHST14) or (CHST11) or (CHST13) or (CHST12) | -
chondroitin 6-sulfotransferase, Golgi apparatus | chondroitin sulfate E (GalNAc4,6diS-GlcA), precursor 5a + 3'-Phosphoadenylyl sulfate → chondroitin sulfate E (GalNAc4,6diS-GlcA) proteoglycan + H+ + Adenosine 3',5'-bisphosphate | Golgi apparatus | - | CHST7 | -
chondroitin 6-sulfotransferase, Golgi apparatus | chondroitin sulfate E (GalNAc4,6diS-GlcA), precursor 4 + 3'-Phosphoadenylyl sulfate → chondroitin sulfate E (GalNAc4,6diS-GlcA), precursor 5b + H+ + Adenosine 3',5'-bisphosphate | Golgi apparatus | - | (CHST3) or (CHST7) | -
chondroitin 4-sulfotransferase, Golgi apparatus | chondroitin sulfate E (GalNAc4,6diS-GlcA), precursor 5b + 3'-Phosphoadenylyl sulfate → chondroitin sulfate E (GalNAc4,6diS-GlcA) proteoglycan + H+ + Adenosine 3',5'-bisphosphate | Golgi apparatus | - | - | -
chondroitin 6-sulfotransferase, Golgi apparatus | chondroitin sulfate precursor (GalNAc-GlcA-(Gal)2-Xyl-L-Ser (protein)) + 2 3'-Phosphoadenylyl sulfate → chondroitin sulfate C (GalNAc6S-GlcA) and D (GlcNAc6S-GlcA2S), precursor 1 + 2 H+ + 2 Adenosine 3',5'-bisphosphate | Golgi apparatus | - | (CHST3) or (CHST7) | -
chondroitin glucuronyltransferase II, Golgi apparatus | chondroitin sulfate C (GalNAc6S-GlcA) and D (GlcNAc6S-GlcA2S), precursor 1 + UDP-D-glucuronate → chondroitin sulfate C (GalNAc6S-GlcA), precursor 2 + H+ + UDP | Golgi apparatus | - | (CHPF2) or (CHSY3) or (CHPF) and (CHSY1) | -
uridine diphosphoacetylgalactosamine-chondroitin acetylgalactosaminyltransferase II, Golgi | chondroitin sulfate C (GalNAc6S-GlcA), precursor 2 + UDP-N-acetyl-D-glucosamine → chondroitin sulfate C (GalNAc6S-GlcA), precursor 3 + H+ + UDP | Golgi apparatus | - | (CSGALNACT1) or (CHPF) and (CHSY1) or (CSGALNACT2) or (CHSY3) | -
chondroitin 6-sulfotransferase, Golgi apparatus | chondroitin sulfate C (GalNAc6S-GlcA), precursor 3 + 3'-Phosphoadenylyl sulfate → chondroitin sulfate C (GalNAc6S-GlcA) proteoglycan + H+ + Adenosine 3',5'-bisphosphate | Golgi apparatus | - | (CHST3) or (CHST7) | -
chondroitin 2-sulfotransferase, Golgi | chondroitin sulfate C (GalNAc6S-GlcA) and D (GlcNAc6S-GlcA2S), precursor 1 + 3'-Phosphoadenylyl sulfate → chondroitin sulfate D (GlcNAc6S-GlcA2S) precursor 2 + H+ + Adenosine 3',5'-bisphosphate | Golgi apparatus | - | UST | -
chondroitin glucuronyltransferase II, Golgi apparatus | chondroitin sulfate D (GlcNAc6S-GlcA2S) precursor 2 + UDP-D-glucuronate → chondroitin sulfate D (GlcNAc6S-GlcA2S), precursor 3 + H+ + UDP | Golgi apparatus | - | (CHPF2) or (CHSY3) or (CHPF) and (CHSY1) | -
uridine diphosphoacetylgalactosamine-chondroitin acetylgalactosaminyltransferase II, Golgi | chondroitin sulfate D (GlcNAc6S-GlcA2S), precursor 3 + UDP-N-acetyl-D-glucosamine → chondroitin sulfate D (GlcNAc6S-GlcA2S), precursor 4 + H+ + UDP | Golgi apparatus | - | (CSGALNACT1) or (CHPF) and (CHSY1) or (CSGALNACT2) or (CHSY3) | -
chondroitin 6-sulfotransferase, Golgi apparatus | chondroitin sulfate D (GlcNAc6S-GlcA2S), precursor 4 + 3'-Phosphoadenylyl sulfate → chondroitin sulfate D (GlcNAc6S-GlcA2S), precursor 5 + H+ + Adenosine 3',5'-bisphosphate | Golgi apparatus | - | (CHST3) or (CHST7) | -
chondroitin 2-sulfotransferase, Golgi | chondroitin sulfate D (GlcNAc6S-GlcA2S), precursor 5 + 3'-Phosphoadenylyl sulfate → chondroitin sulfate D (GlcNAc6S-GlcA2S) proteoglycan + H+ + Adenosine 3',5'-bisphosphate | Golgi apparatus | - | UST | -
chondroitin 4-sulfotransferase, Golgi apparatus | chondroitin sulfate C (GalNAc6S-GlcA) and D (GlcNAc6S-GlcA2S), precursor 1 + 2 3'-Phosphoadenylyl sulfate → chondroitin sulfate E (GalNAc4,6diS-GlcA), precursor 2 + 2 H+ + 2 Adenosine 3',5'-bisphosphate | Golgi apparatus | - | - | -
alpha-N-acetylglucosaminyltransferase I, Golgi apparatus | chondroitin sulfate/heparan sulfate linkage region (GlcA-(Gal)2-Xyl-L-Ser (protein)) + UDP-N-acetyl-D-glucosamine → H+ + heparan sulfate, precursor 1 + UDP | Golgi apparatus | - | (EXTL3) or (EXTL2) | -
heparan glucuronyltransferase II | heparan sulfate, precursor 1 + UDP-D-glucuronate → H+ + heparan sulfate, precursor 2 + UDP | Golgi apparatus | - | (EXT1 and EXT2) or (EXT1 and EXT2) | -
alpha-N-acetylglucosaminyltransferase II | heparan sulfate, precursor 2 + UDP-N-acetyl-D-glucosamine → H+ + heparan sulfate, precursor 3 + UDP | Golgi apparatus | - | (EXT1 and EXT2) or (EXTL3) or (EXT1 and EXT2) or (EXTL1) | -
heparan glucuronyltransferase II | heparan sulfate, precursor 3 + UDP-D-glucuronate → H+ + heparan sulfate, precursor 4 + UDP | Golgi apparatus | - | (EXT1 and EXT2) or (EXT1 and EXT2) | -
alpha-N-acetylglucosaminyltransferase II | heparan sulfate, precursor 4 + UDP-N-acetyl-D-glucosamine → H+ + heparan sulfate, precursor 5 + UDP | Golgi apparatus | - | (EXT1 and EXT2) or (EXTL3) or (EXT1 and EXT2) or (EXTL1) | -
heparan glucuronyltransferase II | heparan sulfate, precursor 5 + UDP-D-glucuronate → H+ + heparan sulfate, precursor 6 + UDP | Golgi apparatus | - | (EXT1 and EXT2) or (EXT1 and EXT2) | -
alpha-N-acetylglucosaminyltransferase II | heparan sulfate, precursor 6 + UDP-N-acetyl-D-glucosamine → H+ + heparan sulfate, precursor 7 + UDP | Golgi apparatus | - | (EXT1 and EXT2) or (EXTL3) or (EXT1 and EXT2) or (EXTL1) | -
heparan glucuronyltransferase II | heparan sulfate, precursor 7 + UDP-D-glucuronate → H+ + heparan sulfate, precursor 8 + UDP | Golgi apparatus | - | (EXT1 and EXT2) or (EXT1 and EXT2) | -
alpha-N-acetylglucosaminyltransferase II | heparan sulfate, precursor 8 + UDP-N-acetyl-D-glucosamine → H+ + heparan sulfate, precursor 9 + UDP | Golgi apparatus | - | (EXT1 and EXT2) or (EXTL3) or (EXT1 and EXT2) or (EXTL1) | -
GlcNAc N-deacetylase / N-sulfotransferase | 4 H2O + heparan sulfate, precursor 9 + 4 3'-Phosphoadenylyl sulfate → 4 Acetate + 4 H+ + heparan sulfate, precursor 10 + 4 Adenosine 3',5'-bisphosphate | Golgi apparatus | - | (NDST4) or (NDST1) or (NDST3) or (NDST2) | -
heparosan-N-sulfate-glucuronate 5-epimerase | heparan sulfate, precursor 10 → heparan sulfate, precursor 11 | Golgi apparatus | - | GLCE | -
uronyl 2-sulfotransferase, Golgi | heparan sulfate, precursor 11 + 2 3'-Phosphoadenylyl sulfate → 2 H+ + heparan sulfate, precursor 12 + 2 Adenosine 3',5'-bisphosphate | Golgi apparatus | - | HS2ST1 | -
heparan sulfate 6-sulfotransferase, Golgi apparatus | heparan sulfate, precursor 12 + 3 3'-Phosphoadenylyl sulfate → 3 H+ + heparan sulfate, precursor 13 + 3 Adenosine 3',5'-bisphosphate | Golgi apparatus | - | (HS6ST3) or (HS6ST1) or (HS6ST2) or (HS6ST2) | -
heparin-glucosamine 3-O-sulfotransferase | heparan sulfate, precursor 13 + 3'-Phosphoadenylyl sulfate → H+ + heparan sulfate, precursor 14 + Adenosine 3',5'-bisphosphate | Golgi apparatus | - | (HS3ST1) or (HS3ST4) or (HS3ST5) | -
heparin-glucosamine 3-O-sulfotransferase | heparan sulfate, precursor 14 + 3'-Phosphoadenylyl sulfate → H+ + heparan sulfate, precursor 15 + Adenosine 3',5'-bisphosphate | Golgi apparatus | - | (HS3ST2) or (HS3ST4) or (HS3ST5) | -
heparin-glucosamine 3-O-sulfotransferase | heparan sulfate, precursor 15 + 3'-Phosphoadenylyl sulfate → H+ + heparan sulfate proteoglycan + Adenosine 3',5'-bisphosphate | Golgi apparatus | - | (HS3ST4) or (9952.1) or (HS3ST3A1) or (HS3ST3B1) or (9954.1) or (HS3ST6) | -
UDP-xylose:protein xylosyltransferase, endoplasmic reticulum | protein-linked serine residue (glycosaminoglycan attachment site) + UDP-D-xylose → H+ + UDP + Xyl-L-Ser (protein) | endoplasmic reticulum | - | (XYLT1) or (XYLT2) | -

Genes: CSGALNACT1, CSGALNACT2, CHPF, CHSY1, CHSY3, B3GALT6, B4GALT7, GLCE, CHPF2, EXT1, EXT2, B3GAT1, B3GAT2, B3GAT3, NDST4, NDST1, NDST3, NDST2, EXTL3, EXTL2, EXTL1, UST, HS2ST1, HS3ST1, HS3ST4, HS3ST5, HS3ST2, 9952.1, HS3ST3A1, HS3ST3B1, 9954.1, HS3ST6, CHST14, CHST11, CHST13, CHST12, CHST3, CHST7, HS6ST3, HS6ST1, HS6ST2, XYLT1, XYLT2